# Cardiolipin Biosynthesis CL(18:1(9Z)/10:0/18:1(9Z)/10:0) (SMP0672661)

Organism: Escherichia coli O157:H7
Category: Metabolite Pathway / Metabolic

## Summary
Phospholipids are membrane components in E. coli. The major phospholipids of E. coli are phosphatidylethanolamine, phosphatidylglycerol, and cardiolipin. All phospholipids contain sn-glycerol-3-phosphate esterified with fatty acids at the sn-1 and sn-2 positions. The reaction starts from a glycerone phosphate (dihydroxyacetone phosphate) produced in glycolysis. The glycerone phosphate is transformed into an sn-glycerol 3-phosphate (glycerol 3 phosphate) by NADPH-driven glycerol-3-phosphate dehydrogenase. sn-Glycerol 3-phosphate is transformed to a 1-acyl-sn-glycerol 3-phosphate (lysophosphatidic acid). This can be achieved by an sn-glycerol-3-phosphate acyltransferase that interacts either with a long-chain acyl-CoA or with an acyl-[acp]. The 1-acyl-sn-glycerol 3-phosphate is transformed into a 1,2-diacyl-sn-glycerol 3-phosphate (phosphatidic acid) through a 1-acylglycerol-3-phosphate O-acyltransferase. This compound is then converted into a CPD-diacylglycerol through a CTP phosphatidate cytididyltransferase. CPD-diacylglycerol can be transformed either into an L-1-phosphatidylserine or an L-1-phosphatidylglycerol-phosphate through a phosphatidylserine synthase or a phosphatidylglycerophosphate synthase, respectively. The L-1-phosphatidylserine transforms into L-1-phosphatidylethanolamine through a phosphatidylserine decarboxylase. On the other hand, L-1-phosphatidylglycerol-phosphate gets transformed into an L-1-phosphatidyl-glycerol through a phosphatidylglycerophosphatase. These 2 products combine to produce a cardiolipin and an ethanolamine. The L-1 phosphatidyl-glycerol can also interact with cardiolipin synthase resulting in a glycerol and a cardiolipin.

## References
PMID 8041620, PMID 9278503, PMID 16738553, PMID 10074094, PMID 6251087, PMID 6997313, PMID 1557036, PMID 2995358, PMID 2002065, PMID 9205837, PMID 3042771, PMID 7610040, PMID 3003065, PMID 8195097, PMID 9097040, PMID 2846511, PMID 8940025